Pseudoalteromonas_haloplanktis_TAC125_SEED_model (yw595/SEED): Leucine Degradation and HMG-CoA Metabolism
Organism: Pseudoalteromonas translucida TAC125
10 reactions and 13 genes.

1. (S)-3-Hydroxy-3-methylglutaryl-CoA hydro-lyase (rxn01504), EC 4.2.1.18
   HMG-CoA <=> H2O + 3-Methylglutaconyl-CoA  (cytosol)
   Genes: peg.1038

2. 3-Methylcrotonoyl-CoA:carbon-dioxide ligase (ADP-forming) (rxn02889), EC 6.4.1.4
   ATP + H2CO3 + Dimethylacryloyl-CoA <=> ADP + Phosphate + H+ + 3-Methylglutaconyl-CoA  (cytosol)
   Genes: peg.1037 and peg.1039

3. L-Leucine:2-oxoglutarate aminotransferase (rxn00806), EC 2.6.1.6
   2-Oxoglutarate + L-Leucine <=> L-Glutamate + 4MOP  (cytosol)
   Genes: peg.2102

4. rxn07432, EC 1.2.4.4
   TPP + H+ + 4MOP => CO2 + 3-Methyl-1-hydroxybutyl-TPP  (cytosol)
   Genes: peg.1387 and peg.1388

5. rxn07433, EC 1.2.4.4
   Lipoamide + 3-Methyl-1-hydroxybutyl-TPP <=> TPP + S-(3-Methylbutanoyl)-dihydrolipoamide-E  (cytosol)
   Genes: peg.1387 and peg.1388

6. 3-methylbutanoyl-CoA:enzyme N6-(dihydrolipoyl)lysine (rxn06586), EC 2.3.1.168
   Dihydrolipoamide + Isovaleryl-CoA <=> CoA + S-(3-Methylbutanoyl)-dihydrolipoamide-E  (cytosol)
   Genes: peg.1116

7. L-leucine:NAD+ oxidoreductase(deaminating) (rxn00804), EC 1.4.1.9
   H2O + NAD + L-Leucine <=> NADH + NH3 + H+ + 4MOP  (cytosol)
   Genes: peg.936

8. (S)-3-Hydroxy-3-methylglutaryl-CoA acetoacetate-lyase (rxn00991), EC 4.1.3.4
   HMG-CoA <=> Acetyl-CoA + Acetoacetate  (cytosol)
   Genes: peg.1036

9. Succinyl-CoA:3-oxo-acid CoA-transferase (rxn00290), EC 2.8.3.5
   Succinyl-CoA + Acetoacetate <=> Succinate + Acetoacetyl-CoA  (cytosol)
   Genes: (peg.1034 and peg.1035) or (peg.2684)

10. 3-Methylbutanoyl-CoA:(acceptor) 2,3-oxidoreductase (rxn02866), EC 1.3.99.3
   FAD + Isovaleryl-CoA <=> FADH2 + Dimethylacryloyl-CoA  (cytosol)
   Genes: peg.1040

Genes: peg.1037, peg.1039, peg.1038, peg.1387, peg.1388, peg.1034, peg.1035, peg.2684, peg.2102, peg.1036, peg.1040, peg.1116, peg.936